Glycolysis/gluconeogenesis in Enterococcus faecalis B1678
Subsystem of AGORA2 Enterococcus faecalis B1678, a genome-scale metabolic model of Enterococcus faecalis B1678, version 2.01. It holds 30 reactions and 41 genes.

1. 6-phospho-beta-glucosidase (6PHBG), EC 3.2.1.86
   H2O + Salicin 6-phosphate -> 2-(Hydroxymethyl)phenol + D-Glucose 6-phosphate  (cytosol)
   Genes: Enterococcus_faecalis_B1678__.RAST.CDS.797 or Enterococcus_faecalis_B1678__.RAST.CDS.3036 or Enterococcus_faecalis_B1678__.RAST.CDS.1823 or Enterococcus_faecalis_B1678__.RAST.CDS.2174 or Enterococcus_faecalis_B1678__.RAST.CDS.778 or Enterococcus_faecalis_B1678__.RAST.CDS.1989 or Enterococcus_faecalis_B1678__.RAST.CDS.779

2. alpha-D-Glucose 6-phosphate ketol-isomerase (G6PI), EC 5.3.1.9
   D-Glucose 6-phosphate <-> beta-D-glucose 6-phosphate  (cytosol)
   Genes: Enterococcus_faecalis_B1678__.RAST.CDS.2065 or Enterococcus_faecalis_B1678__.RAST.CDS.1994

3. beta-D-Glucose 6-phosphate ketol-isomerase (G6PI3), EC 5.3.1.9
   beta-D-glucose 6-phosphate <-> D-Fructose 6-phosphate  (cytosol)
   Genes: Enterococcus_faecalis_B1678__.RAST.CDS.1994 or Enterococcus_faecalis_B1678__.RAST.CDS.2065

4. Phosphofructokinase (PFK), EC 2.7.1.11
   ATP + D-Fructose 6-phosphate -> ADP + D-Fructose 1,6-bisphosphate + H+  (cytosol)
   Genes: 1157348.3.1006_22.peg

5. Fructose-Bisphosphate Aldolase (FBA), EC 4.1.2.13
   D-Fructose 1,6-bisphosphate <-> Dihydroxyacetone phosphate + Glyceraldehyde 3-phosphate  (cytosol)
   Genes: 1157348.3.1123_5.peg

6. Triose-Phosphate Isomerase (TPI), EC 5.3.1.1
   Dihydroxyacetone phosphate <-> Glyceraldehyde 3-phosphate  (cytosol)
   Genes: 1157348.3.1876_45.peg

7. Glyceraldehyde-3-Phosphate Dehydrogenase (GAPD), EC 1.2.1.12, 1.2.1.59
   Glyceraldehyde 3-phosphate + NAD+ + phosphate <-> 3-Phospho-D-glyceroyl phosphate + H+ + NADH  (cytosol)
   Genes: Enterococcus_faecalis_B1678__.RAST.CDS.2518 or Enterococcus_faecalis_B1678__.RAST.CDS.2100

8. Phosphoglycerate Kinase (PGK), EC 2.7.2.3
   3-Phospho-D-glycerate + ATP <-> 3-Phospho-D-glyceroyl phosphate + ADP  (cytosol)
   Genes: 1157348.3.1877_30.peg

9. Fructose-Bisphosphatase (FBP), EC 3.1.3.11
   D-Fructose 1,6-bisphosphate + H2O -> D-Fructose 6-phosphate + phosphate  (cytosol)
   Genes: 1157348.3.1446_9.peg

10. Glucose-6-Phosphate Isomerase (PGI), EC 5.3.1.9
   D-Glucose 6-phosphate <-> D-Fructose 6-phosphate  (cytosol)
   Genes: 1157348.3.1363_27.peg or 1157348.3.1432_27.peg

11. phosphoglucomutase (PGMT2), EC 5.4.2.2
   beta D-Glucose 1-phosphate <-> beta-D-glucose 6-phosphate  (cytosol)
   Genes: Enterococcus_faecalis_B1678__.RAST.CDS.573 or Enterococcus_faecalis_B1678__.RAST.CDS.1544

12. Phosphoglucomutase (PGMT), EC 5.4.2.2, 5.4.2.5, 5.4.2.8
   D-Glucose 1-phosphate <-> D-Glucose 6-phosphate  (cytosol)

13. Salicin 6 phosphate glucohydrolase (6PHBG2), EC 3.2.1.86
   H2O + Salicin 6-phosphate -> 2-(Hydroxymethyl)phenol + beta-D-glucose 6-phosphate  (cytosol)
   Genes: Enterococcus_faecalis_B1678__.RAST.CDS.1823 or Enterococcus_faecalis_B1678__.RAST.CDS.3036 or Enterococcus_faecalis_B1678__.RAST.CDS.778 or Enterococcus_faecalis_B1678__.RAST.CDS.2174 or Enterococcus_faecalis_B1678__.RAST.CDS.1989 or Enterococcus_faecalis_B1678__.RAST.CDS.779 or Enterococcus_faecalis_B1678__.RAST.CDS.797

14. Arbutin 6-phosphate glucohydrolase (AB6PGH), EC 3.2.1.86
   Arbutin 6-phosphate + H2O -> D-Glucose 6-phosphate + Hydroquinone  (cytosol)
   Genes: Enterococcus_faecalis_B1678__.RAST.CDS.2174 or Enterococcus_faecalis_B1678__.RAST.CDS.778 or Enterococcus_faecalis_B1678__.RAST.CDS.1823 or Enterococcus_faecalis_B1678__.RAST.CDS.3036 or Enterococcus_faecalis_B1678__.RAST.CDS.779 or Enterococcus_faecalis_B1678__.RAST.CDS.1989 or Enterococcus_faecalis_B1678__.RAST.CDS.797

15. Arbutin 6-phosphate glucohydrolase (AB6PGH2), EC 3.2.1.86
   Arbutin 6-phosphate + H2O -> beta-D-glucose 6-phosphate + Hydroquinone  (cytosol)
   Genes: Enterococcus_faecalis_B1678__.RAST.CDS.779 or Enterococcus_faecalis_B1678__.RAST.CDS.1989 or Enterococcus_faecalis_B1678__.RAST.CDS.778 or Enterococcus_faecalis_B1678__.RAST.CDS.2174 or Enterococcus_faecalis_B1678__.RAST.CDS.3036 or Enterococcus_faecalis_B1678__.RAST.CDS.1823 or Enterococcus_faecalis_B1678__.RAST.CDS.797

16. Acetyl Coenzyme A Synthetase (ACS), EC 6.2.1.1
   Acetate + ATP + CoA -> Acetyl-CoA + AMP + Diphosphate  (cytosol)

17. pyruvate dehydrogenase (dihydrolipoamide) reversible (PDHbr), EC 2.3.1.12
   S-Acetyldihydrolipoamide + CoA <-> Acetyl-CoA + dihydrolipoamide  (cytosol)
   Genes: Enterococcus_faecalis_B1678__.RAST.CDS.1933

18. pyruvate dehydrogenase (dihydrolipoamide dehydrogenase) (PDHc), EC 1.8.1.4
   dihydrolipoamide + NAD+ -> H+ + lipoamide + NADH  (cytosol)
   Genes: (Enterococcus_faecalis_B1678__.RAST.CDS.2227 or Enterococcus_faecalis_B1678__.RAST.CDS.2226) or Enterococcus_faecalis_B1678__.RAST.CDS.1934 or Enterococcus_faecalis_B1678__.RAST.CDS.335

19. alcohol dehydrogenase (ethanol) (ALCD2x), EC 1.1.1.1, 1.1.1.71
   Ethanol + NAD+ <-> Acetaldehyde + H+ + NADH  (cytosol)
   Genes: Enterococcus_faecalis_B1678__.RAST.CDS.2201 or Enterococcus_faecalis_B1678__.RAST.CDS.1488 or Enterococcus_faecalis_B1678__.RAST.CDS.2385

20. 6-phospho-beta-glucosidase (BGLA1), EC 3.2.1.86
   6-Phospho-beta-D-glucosyl-(1,4)-D-glucose + H2O -> D-Glucose 6-phosphate + D-glucose  (cytosol)
   Genes: Enterococcus_faecalis_B1678__.RAST.CDS.3036 or Enterococcus_faecalis_B1678__.RAST.CDS.1823 or Enterococcus_faecalis_B1678__.RAST.CDS.778 or Enterococcus_faecalis_B1678__.RAST.CDS.2174 or Enterococcus_faecalis_B1678__.RAST.CDS.779 or Enterococcus_faecalis_B1678__.RAST.CDS.1989 or Enterococcus_faecalis_B1678__.RAST.CDS.797

21. aldose 1-epimerase (glucose), reversible (GALM1r), EC 5.1.3.3
   beta D-glucose <-> D-glucose  (cytosol)
   Genes: Enterococcus_faecalis_B1678__.RAST.CDS.1652 or Enterococcus_faecalis_B1678__.RAST.CDS.1543

22. Hexokinase (D-Glucose:ATP) (HEX1), EC 2.7.1.1, 2.7.1.2
   ATP + D-glucose -> ADP + D-Glucose 6-phosphate + H+  (cytosol)
   Genes: Enterococcus_faecalis_B1678__.RAST.CDS.3210

23. Enolase (ENO), EC 4.2.1.11
   D-Glycerate 2-phosphate <-> H2O + Phosphoenolpyruvate  (cytosol)
   Genes: 1157348.3.1875_3.peg

24. Pyruvate Kinase (PYK), EC 2.7.1.40
   ADP + H+ + Phosphoenolpyruvate -> ATP + Pyruvate  (cytosol)
   Genes: 1157348.3.1007_36.peg

25. L-Lactate Dehydrogenase (LDH_L), EC 1.1.1.27
   L-lactate + NAD+ <-> H+ + NADH + Pyruvate  (cytosol)
   Genes: Enterococcus_faecalis_B1678__.RAST.CDS.1240 or Enterococcus_faecalis_B1678__.RAST.CDS.244

26. Pyruvate,phosphate dikinase. (PPDK), EC 2.7.9.1
   ATP + phosphate + Pyruvate -> AMP + H+ + Phosphoenolpyruvate + Diphosphate  (cytosol)
   Genes: Enterococcus_faecalis_B1678__.RAST.CDS.1609

27. fructose-1-phosphate kinase (FRUK), EC 2.7.1.56
   ATP + D-Fructose 1-phosphate -> ADP + D-Fructose 1,6-bisphosphate + H+  (cytosol)
   Genes: (Enterococcus_faecalis_B1678__.RAST.CDS.1292 or Enterococcus_faecalis_B1678__.RAST.CDS.2367) and (Enterococcus_faecalis_B1678__.RAST.CDS.1292 or Enterococcus_faecalis_B1678__.RAST.CDS.1316)

28. ATPD-glucose 6-phosphotransferase (HEXb), EC 2.7.1.1
   ATP + beta D-glucose -> ADP + beta-D-glucose 6-phosphate + H+  (cytosol)
   Genes: Enterococcus_faecalis_B1678__.RAST.CDS.3210

29. Phosphofructokinase (PFK_2), EC 2.7.1.11
   ATP + D-Tagatose 6-phosphate -> ADP + H+ + D-Tagatose 1,6-biphosphate  (cytosol)
   Genes: ((Enterococcus_faecalis_B1678__.RAST.CDS.1316 or Enterococcus_faecalis_B1678__.RAST.CDS.1292) and (Enterococcus_faecalis_B1678__.RAST.CDS.1292 or Enterococcus_faecalis_B1678__.RAST.CDS.2367)) or Enterococcus_faecalis_B1678__.RAST.CDS.1630

30. Phosphoglycerate Mutase (PGM), EC 5.4.2.1, 5.4.2.11, 5.4.2.12
   D-Glycerate 2-phosphate <-> 3-Phospho-D-glycerate  (cytosol)
   Genes: 1157348.3.187_33.peg

Genes: Enterococcus_faecalis_B1678__.RAST.CDS.797, Enterococcus_faecalis_B1678__.RAST.CDS.3036, Enterococcus_faecalis_B1678__.RAST.CDS.1823, Enterococcus_faecalis_B1678__.RAST.CDS.2174, Enterococcus_faecalis_B1678__.RAST.CDS.778, Enterococcus_faecalis_B1678__.RAST.CDS.1989, Enterococcus_faecalis_B1678__.RAST.CDS.779, Enterococcus_faecalis_B1678__.RAST.CDS.2201, Enterococcus_faecalis_B1678__.RAST.CDS.1488, Enterococcus_faecalis_B1678__.RAST.CDS.2385, 1157348.3.1875_3.peg, 1157348.3.1123_5.peg, 1157348.3.1446_9.peg, Enterococcus_faecalis_B1678__.RAST.CDS.1292, Enterococcus_faecalis_B1678__.RAST.CDS.2367, Enterococcus_faecalis_B1678__.RAST.CDS.1316, Enterococcus_faecalis_B1678__.RAST.CDS.2065, Enterococcus_faecalis_B1678__.RAST.CDS.1994, Enterococcus_faecalis_B1678__.RAST.CDS.1652, Enterococcus_faecalis_B1678__.RAST.CDS.1543, Enterococcus_faecalis_B1678__.RAST.CDS.2518, Enterococcus_faecalis_B1678__.RAST.CDS.2100, Enterococcus_faecalis_B1678__.RAST.CDS.3210, Enterococcus_faecalis_B1678__.RAST.CDS.1240, Enterococcus_faecalis_B1678__.RAST.CDS.244, Enterococcus_faecalis_B1678__.RAST.CDS.1933, Enterococcus_faecalis_B1678__.RAST.CDS.2227, Enterococcus_faecalis_B1678__.RAST.CDS.2226, Enterococcus_faecalis_B1678__.RAST.CDS.1934, Enterococcus_faecalis_B1678__.RAST.CDS.335, 1157348.3.1006_22.peg, Enterococcus_faecalis_B1678__.RAST.CDS.1630, 1157348.3.1363_27.peg, 1157348.3.1432_27.peg, 1157348.3.1877_30.peg, 1157348.3.187_33.peg, Enterococcus_faecalis_B1678__.RAST.CDS.573, Enterococcus_faecalis_B1678__.RAST.CDS.1544, Enterococcus_faecalis_B1678__.RAST.CDS.1609, 1157348.3.1007_36.peg, 1157348.3.1876_45.peg